tarmodelspombe (hongzhonglu/AlphaGEM): Biotin metabolism
Organism: an organism or community that the file does not name
4 reactions and 11 genes.

1. 8-amino-7-oxononanoate synthase (r_0094)
   H+ + L-alanine + pimeloyl-CoA -> 8-amino-7-oxononanoate + CO2 + CoA  (cytosol)
   Evidence: PMID 16269718
   Note: model.S(601,77) curated (PR #222)

2. adenosylmethionine-8-amino-7-oxononanoate transaminase (r_0146), EC 2.6.1.62
   8-amino-7-oxononanoate + S-adenosyl-L-methionine <-> 7,8-diaminononanoate + S-adenosyl-4-methylthio-2-oxobutanoate  (cytosol)
   Genes: O74548 or Q9US34 or Q9P7L5 or O13837 or O94320 or O42652 or O94492 or O94431 or O94562

3. biotin synthase (r_0229), EC 2.8.1.6
   dethiobiotin + polysulphur <-> biotin + 2 H+  (cytosol)
   Genes: O59778

4. biotin-[acetyl-CoA-carboxylase] ligase (r_0230), EC 6.3.4.-, 6.3.4.10, 6.3.4.11, 6.3.4.15, 6.3.4.9
   ATP + biotin + H+ -> biotinyl-5'-AMP + diphosphate  (cytosol)
   Genes: O14353
   Evidence: PMID 9688262